Purine metabolism in Companilactobacillus crustorum
Subsystem of Lactobacillus crustorum strain LMG 23699 (Tjmoutinho/Lactobacillus), a genome-scale metabolic model of Companilactobacillus crustorum. It holds 37 reactions and 34 genes.
The model file names no subsystems; reactions are grouped by the subsystem or pathway that their identifiers have in BiGG, VMH, KEGG or MetaCyc, so a group may be only a fragment of its pathway.

- H2O + ATP -> ADP + Phosphate + H+ in the cytosol. ATP phosphohydrolase (protein-secreting) (EC 3.6.1.15, 3.6.1.3, 3.6.1.5), encoded by 392416_._3_._peg_._372 or 392416_._3_._peg_._985.
- H2O + Guanosine 3',5'-bis(diphosphate) -> PPi + GDP in the cytosol. guanosine-3',5'-bis(diphosphate) 3'-diphosphohydrolase (EC 3.1.7.2), encoded by 392416_._3_._peg_._1969.
- ATP + AMP + H+ <-> 2 ADP in the cytosol. ATP:AMP phosphotransferase (EC 2.7.4.3), encoded by 392416_._3_._peg_._1211.
- H2O + H+ + Adenine <-> NH3 + HYXN in the cytosol. Adenine aminohydrolase (EC 3.5.4.2), encoded by 392416_._3_._peg_._2143.
- PRPP + HYXN -> PPi + H+ + IMP in the cytosol. IMP:diphosphate phospho-D-ribosyltransferase (EC 2.4.2.8), encoded by 392416_._3_._peg_._1174.
- GTP + L-Aspartate + IMP -> Phosphate + GDP + 2 H+ + Adenylosuccinate in the cytosol. IMP:L-aspartate ligase (GDP-forming) (EC 6.3.4.4), encoded by 392416_._3_._peg_._2119.
- Adenylosuccinate <-> AMP + Fumarate in the cytosol. N6-(1,2-dicarboxyethyl)AMP AMP-lyase (fumarate-forming) (EC 4.3.2.2), encoded by 392416_._3_._peg_._657 or 392416_._3_._peg_._657.
- SAICAR <-> H+ + Fumarate + AICAR in the cytosol. 1-(5'-Phosphoribosyl)-5-amino-4-(N-succinocarboxamide)-imidazole AMP-lyase (EC 4.3.2.2), encoded by 392416_._3_._peg_._657 or 392416_._3_._peg_._657.
- 10-Formyltetrahydrofolate + AICAR <-> Tetrahydrofolate + FAICAR in the cytosol. 10-Formyltetrahydrofolate:5'-phosphoribosyl-5-amino-4-imidazolecarboxamide formyltransferase (EC 2.1.2.3), encoded by 392416_._3_._peg_._1528 and 392416_._3_._peg_._1528.
- 10-Formyltetrahydrofolate + GAR <-> H+ + Tetrahydrofolate + N-Formyl-GAR in the cytosol. 10-Formyltetrahydrofolate:5'-phosphoribosylglycinamide formyltransferase (EC 2.1.2.2), encoded by 392416_._3_._peg_._1527 or 392416_._3_._peg_._1527.
- H2O + ATP + L-Glutamine + N-Formyl-GAR -> ADP + Phosphate + L-Glutamate + H+ + 5'-Phosphoribosylformylglycinamidine in the cytosol. 5'-Phosphoribosylformylglycinamide:L-glutamine amido-ligase (ADP-forming) (EC 6.3.5.3), encoded by 392416_._3_._peg_._1523 and 392416_._3_._peg_._1524.
- ATP + 5'-Phosphoribosylformylglycinamidine <-> ADP + Phosphate + H+ + AIR in the cytosol. 2-(Formamido)-N1-(5-phosphoribosyl)acetamidine cyclo-ligase (ADP-forming) (EC 6.3.3.1), encoded by 392416_._3_._peg_._1526 or 392416_._3_._peg_._1526.
- H2O + IMP <-> FAICAR in the cytosol. IMP 1,2-hydrolase (decyclizing) (EC 2.1.2.3, 3.5.4.10), encoded by 392416_._3_._peg_._1528 and 392416_._3_._peg_._1528.
- H2O + NAD + IMP <-> NADH + H+ + XMP in the cytosol. IMP:NAD+ oxidoreductase (EC 1.1.1.205), encoded by 392416_._3_._peg_._454.
- GTP + trdrd -> H2O + dGTP + trdox in the cytosol. 2'-Deoxyguanosine 5'-triphosphate:oxydized-thioredoxin 2'-oxidoreductase (EC 1.17.4.2), encoded by 392416_._3_._peg_._1025.
- ATP + Deoxyguanosine <-> ADP + H+ + dGMP in the cytosol. ATP:deoxyguanosine 5'-phosphotransferase (EC 2.7.1.113), encoded by (392416_._3_._peg_._2089 and 392416_._3_._peg_._2089) or 392416_._3_._peg_._2089.
- ATP + H+ + dGMP <-> ADP + dGDP in the cytosol. ATP:(d)GMP phosphotransferase (EC 2.7.4.12, 2.7.4.8), encoded by 392416_._3_._peg_._863 or 392416_._3_._peg_._863.
- PRPP + Adenine -> PPi + AMP + H+ in the cytosol. AMP:diphosphate phospho-D-ribosyltransferase (EC 2.4.2.7, 2.4.2.8), encoded by 392416_._3_._peg_._1559.
- H2O + L-Glutamine + PRPP -> PPi + L-Glutamate + H+ + 5-Phosphoribosylamine in the cytosol. 5-phosphoribosylamine:diphosphate phospho-alpha-D-ribosyltransferase (glutamate-amidating) (EC 2.4.2.14), encoded by 392416_._3_._peg_._1525.
- ATP + Glycine + 5-Phosphoribosylamine -> ADP + Phosphate + H+ + GAR in the cytosol. 5-Phospho-D-ribosylamine:glycine ligase (ADP-forming) (EC 6.3.4.13), encoded by 392416_._3_._peg_._1529.
- PRPP + Guanine -> PPi + H+ + GMP in the cytosol. GMP:diphosphate 5-phospho-alpha-D-ribosyltransferase (EC 2.4.2.22, 2.4.2.7, 2.4.2.8), encoded by 392416_._3_._peg_._1174.
- NADPH + 2 H+ + GMP -> NADP + NH3 + IMP in the cytosol. inosine-5'-phosphate:NADP+ oxidoreductase (aminating) (EC 1.6.6.8, 1.7.1.7), encoded by 392416_._3_._peg_._1610.
- ATP + H+ + GMP <-> ADP + GDP in the cytosol. ATP:GMP phosphotransferase (EC 2.7.4.8), encoded by 392416_._3_._peg_._863 or 392416_._3_._peg_._863.
- ATP + L-Aspartate + 5'-Phosphoribosyl-4-carboxy-5-aminoimidazole -> ADP + Phosphate + H+ + SAICAR in the cytosol. 1-(5-Phosphoribosyl)-5-amino-4-carboxyimidazole:L-aspartate ligase (ADP-forming) (EC 6.3.2.6), encoded by 392416_._3_._peg_._1521 or 392416_._3_._peg_._1526.
- H2O + ADPribose -> AMP + 2 H+ + ribose-5-phosphate in the cytosol. ADPribose ribophosphohydrolase (EC 3.6.1.-, 3.6.1.13, 3.6.1.21), encoded by 392416_._3_._peg_._563.
- ATP + Deoxyadenosine <-> ADP + H+ + dAMP in the cytosol. ATP:deoxyadenosine 5'-phosphotransferase (EC 2.7.1.76), encoded by 392416_._3_._peg_._2089 and 392416_._3_._peg_._2089.
- ATP + H+ + dAMP <-> ADP + dADP in the cytosol. ATP:dAMP phosphotransferase (EC 2.7.4.11, 2.7.4.3), encoded by 392416_._3_._peg_._1211.
- ADP + trdrd -> H2O + dADP + trdox in the cytosol. 2'-Deoxyadenosine 5'-diphosphate:oxidized-thioredoxin 2'-oxidoreductase (EC 1.17.4.1), encoded by 392416_._3_._peg_._1808 and 392416_._3_._peg_._1809 and 392416_._3_._peg_._1810.
- ATP + GTP <-> AMP + 2 H+ + Guanosine 5'-triphosphate,3'-diphosphate in the cytosol. ATP:GTP 3'-diphosphotransferase (EC 2.7.6.5), encoded by 392416_._3_._peg_._1969 or (392416_._3_._peg_._1802 or 392416_._3_._peg_._875).
- ATP + Adenosine <-> ADP + AMP + H+ in the cytosol. ATP:adenosine 5'-phosphotransferase (EC 2.7.1.20, 2.7.1.74), encoded by 392416_._3_._peg_._1125.
- GDP + trdrd -> H2O + dGDP + trdox in the cytosol. 2'-Deoxyguanosine 5'-diphosphate:oxidized-thioredoxin 2'-oxidoreductase (EC 1.17.4.1), encoded by 392416_._3_._peg_._1808 and 392416_._3_._peg_._1809 and 392416_._3_._peg_._1810.
- ATP + CO2 + NH3 <-> ADP + 2 H+ + Carbamoylphosphate in the cytosol. ATP:carbamate phosphotransferase (EC 2.7.2.2), encoded by 392416_._3_._peg_._1010.
- H2O + 5-Hydroxyisourate -> H+ + 5-Hydroxy-2-oxo-4-ureido-2,5-dihydro-1H-imidazole-5-carboxylate in the cytosol. 5-Hydroxyisourate amidohydrolase (EC 3.5.2.17), encoded by 392416_._3_._peg_._227.
- 5-Hydroxy-2-oxo-4-ureido-2,5-dihydro-1H-imidazole-5-carboxylate -> CO2 + (R)-Allantoin in the cytosol. rxn04457, no gene assigned.
- H2O + H+ + Guanine -> NH3 + XAN in the cytosol. Guanine aminohydrolase (EC 3.5.4.3), encoded by 392416_._3_._peg_._258 or 392416_._3_._peg_._448.
- PRPP + XAN -> PPi + H+ + XMP in the cytosol. XMP:pyrophosphate phosphoribosyltransferase (EC 2.4.2.22, 2.4.2.8), encoded by 392416_._3_._peg_._1174 or 392416_._3_._peg_._655.
- ATP + trdrd -> H2O + dATP + trdox in the cytosol. 2'-Deoxyadenosine 5'-triphosphate:oxydized-thioredoxin 2'-oxidoreductase (EC 1.17.4.2), encoded by 392416_._3_._peg_._1025.